One subsystem of iCN718 strain model 470.1864, a genome-scale metabolic model of Acinetobacter baumannii strain 470.1864: 10 reactions and 10 genes.

reaction | equation | compartment | EC | gene rule | PMID
Cystathionine b-lyase | L-Cystathionine + H2O → L-Homocysteine + Ammonium + Pyruvate | cytosol | 4.4.1.8 | ABAYE0405 | -
O succinylhomoserine lyase  H2S | Hydrogen sulfide + O-Succinyl-L-homoserine ⇌ L-Homocysteine + Succinate | cytosol | 2.5.1.-, 2.5.1.48 | ABAYE1970 | -
O-aceytlhomoserine thiol lyase | O Acetyl L homoserine C6H11NO4 + Hydrogen sulfide ⇌ Acetate + L-Homocysteine | cytosol | - | ABAYE0264 | -
HCYSS2 | O Acetyl L homoserine C6H11NO4 + Reduced thioredoxin + Thiosulfate ⇌ Acetate + H+ + L-Homocysteine + Sulfite + Oxidized thioredoxin | cytosol | - | ABAYE0264 | -
MS_1 | H+ + L-Homocysteine + 5 Methyltetrahydropteroyltri L glutamate C25H36N8O12 ⇌ Tetrahydropteroyltri L glutamate C24H34N8O12 + L-Methionine | cytosol | - | glyA [ABAYE1171] | -
Methionyl-tRNA synthetase | ATP C10H12N5O13P3 + L-Methionine + TRNA(Met) → AMP C10H12N5O7P + L-Methionyl-tRNA (Met) + Diphosphate | cytosol | 6.1.1.10 | metG [ABAYE3031] | -
Methionyl-tRNA formyltransferase | 10-Formyltetrahydrofolate + L-Methionyl-tRNA (Met) → N-Formylmethionyl-tRNA + H+ + 5,6,7,8-Tetrahydrofolate | cytosol | 2.1.2.9 | ABAYE0022 | -
Methionine adenosyltransferase | ATP C10H12N5O13P3 + H2O + L-Methionine → S-Adenosyl-L-methionine + Phosphate + Diphosphate | cytosol | 2.5.1.6 | ABAYE2118 | -
S-adenosylhomocysteine nucleosidase | S-Adenosyl-L-homocysteine + H2O ⇌ Adenine + S-Ribosyl-L-homocysteine | cytosol | 3.2.2.9 | ABAYE3028 or ABAYE3846 | -
Homoserine O trans acetylase | Acetyl-CoA + L-Homoserine ⇌ O Acetyl L homoserine C6H11NO4 + CoA | cytosol | 2.3.1.31 | ABAYE3293 | -

Genes: ABAYE0405, metG, ABAYE0022, ABAYE2118, ABAYE3028, ABAYE3846, ABAYE3293, ABAYE1970, ABAYE0264, glyA

Subsystem: Methionine metabolism